Lightreactions in an organism or community that the file does not name (part 16 of 60)
Subsystem of Model Exported from COBRA Toolbox (emilpaulitz/PCM), a genome-scale metabolic model of an organism or community that the file does not name. It holds 1530 reactions and 107 genes.

512. photosystem II, EC 1.10.3.9
   2 H2O, water [chloroplast] + 4 H+, proton [chloroplast] + 4 Photon [chloroplast] + 2 Plastoquinone-9 [chloroplast] + 0.00851752 prot_G00277 [chloroplast] + 0.00847227 prot_G00279 [chloroplast] + 0.0043989 prot_G00287 [chloroplast] + 0.00585607 prot_G00307 [chloroplast] + 0.00411388 prot_G00566 [chloroplast] + 0.00354605 prot_G00567 [chloroplast] + 0.0105903 prot_G00714 [chloroplast] + 0.00334461 prot_G00915 [chloroplast] + 0.00747528 prot_G01159 [chloroplast] + 0.0170967 prot_G01597 [chloroplast] + 0.011025 prot_G01648 [chloroplast] + 0.00340117 prot_G01676 [chloroplast] + 0.0266649 prot_G01705 [chloroplast] + 0.0114665 prot_G01724 [chloroplast] + 0.00342562 prot_P56779 [chloroplast] + 0.00150243 prot_P56781 [chloroplast] + 0.0025454 prot_P56782 [chloroplast] + 0.00239724 prot_P56790 [chloroplast] + 0.00163125 prot_P60129 [chloroplast] + 0.00139477 prot_P61839 [chloroplast] + 0.00161446 prot_P62095 [chloroplast] + 0.00152104 prot_P62100 [chloroplast] + 0.00138054 prot_P62109 [chloroplast] + 0.00172321 prot_P62113 [chloroplast] -> O2, oxygen [chloroplast] + 4 H+, proton [thylakoidLumen] + 2 Plastoquinol-9 [chloroplast]
   Genes: ATTaz_0_CG10190 and ATTaz_0_CG10310 and ATTaz_0_CG10360 and ATTaz_0_CG10560 and ATTaz_0_CG10860 and ATTaz_0_1G15460 and ATTaz_0_1G42060 and ATTaz_0_1G59500 and ATTaz_0_1G70150 and ATTaz_0_2G13910 and ATTaz_0_2G29660 and ATTaz_0_3G30370 and ATTaz_0_3G46400 and ATTaz_0_4G14310 and AtCg00070 and AtCg00080 and AtCg00220 and AtCg00300 and AtCg00550 and AtCg00560 and AtCg00570 and AtCg00580 and AtCg00690 and AtCg00700

513. photosystem II, EC 1.10.3.9
   2 H2O, water [chloroplast] + 4 H+, proton [chloroplast] + 4 Photon [chloroplast] + 2 Plastoquinone-9 [chloroplast] + 0.00851752 prot_G00277 [chloroplast] + 0.00847227 prot_G00279 [chloroplast] + 0.0043989 prot_G00287 [chloroplast] + 0.00585607 prot_G00307 [chloroplast] + 0.00411388 prot_G00566 [chloroplast] + 0.00354605 prot_G00567 [chloroplast] + 0.0105903 prot_G00714 [chloroplast] + 0.00334461 prot_G00915 [chloroplast] + 0.00747528 prot_G01159 [chloroplast] + 0.0170967 prot_G01604 [chloroplast] + 0.00340117 prot_G01626 [chloroplast] + 0.00884852 prot_G01678 [chloroplast] + 0.0118793 prot_G01703 [chloroplast] + 0.0266649 prot_G01705 [chloroplast] + 0.00342562 prot_P56779 [chloroplast] + 0.00150243 prot_P56781 [chloroplast] + 0.0025454 prot_P56782 [chloroplast] + 0.00239724 prot_P56790 [chloroplast] + 0.00163125 prot_P60129 [chloroplast] + 0.00139477 prot_P61839 [chloroplast] + 0.00161446 prot_P62095 [chloroplast] + 0.00152104 prot_P62100 [chloroplast] + 0.00138054 prot_P62109 [chloroplast] + 0.00172321 prot_P62113 [chloroplast] -> O2, oxygen [chloroplast] + 4 H+, proton [thylakoidLumen] + 2 Plastoquinol-9 [chloroplast]
   Genes: ATTaz_0_CG10110 and ATTaz_0_CG10250 and ATTaz_0_CG10360 and ATTaz_0_CG10710 and ATTaz_0_CG10850 and ATTaz_0_1G15460 and ATTaz_0_1G42060 and ATTaz_0_1G59500 and ATTaz_0_1G70150 and ATTaz_0_2G13910 and ATTaz_0_2G29660 and ATTaz_0_3G30370 and ATTaz_0_3G46400 and ATTaz_0_4G14310 and AtCg00070 and AtCg00080 and AtCg00220 and AtCg00300 and AtCg00550 and AtCg00560 and AtCg00570 and AtCg00580 and AtCg00690 and AtCg00700

514. photosystem II, EC 1.10.3.9
   2 H2O, water [chloroplast] + 4 H+, proton [chloroplast] + 4 Photon [chloroplast] + 2 Plastoquinone-9 [chloroplast] + 0.00851752 prot_G00277 [chloroplast] + 0.00847227 prot_G00279 [chloroplast] + 0.0043989 prot_G00287 [chloroplast] + 0.00585607 prot_G00307 [chloroplast] + 0.00411388 prot_G00566 [chloroplast] + 0.00354605 prot_G00567 [chloroplast] + 0.0105903 prot_G00714 [chloroplast] + 0.00334461 prot_G00915 [chloroplast] + 0.00747528 prot_G01159 [chloroplast] + 0.0170967 prot_G01589 [chloroplast] + 0.00340117 prot_G01676 [chloroplast] + 0.00884852 prot_G01678 [chloroplast] + 0.0118793 prot_G01703 [chloroplast] + 0.0266649 prot_G01705 [chloroplast] + 0.00342562 prot_P56779 [chloroplast] + 0.00150243 prot_P56781 [chloroplast] + 0.0025454 prot_P56782 [chloroplast] + 0.00239724 prot_P56790 [chloroplast] + 0.00163125 prot_P60129 [chloroplast] + 0.00139477 prot_P61839 [chloroplast] + 0.00161446 prot_P62095 [chloroplast] + 0.00152104 prot_P62100 [chloroplast] + 0.00138054 prot_P62109 [chloroplast] + 0.00172321 prot_P62113 [chloroplast] -> O2, oxygen [chloroplast] + 4 H+, proton [thylakoidLumen] + 2 Plastoquinol-9 [chloroplast]
   Genes: ATTaz_0_CG10110 and ATTaz_0_CG10250 and ATTaz_0_CG10360 and ATTaz_0_CG10700 and ATTaz_0_CG10860 and ATTaz_0_1G15460 and ATTaz_0_1G42060 and ATTaz_0_1G59500 and ATTaz_0_1G70150 and ATTaz_0_2G13910 and ATTaz_0_2G29660 and ATTaz_0_3G30370 and ATTaz_0_3G46400 and ATTaz_0_4G14310 and AtCg00070 and AtCg00080 and AtCg00220 and AtCg00300 and AtCg00550 and AtCg00560 and AtCg00570 and AtCg00580 and AtCg00690 and AtCg00700

515. photosystem II, EC 1.10.3.9
   2 H2O, water [chloroplast] + 4 H+, proton [chloroplast] + 4 Photon [chloroplast] + 2 Plastoquinone-9 [chloroplast] + 0.00851752 prot_G00277 [chloroplast] + 0.00847227 prot_G00279 [chloroplast] + 0.0043989 prot_G00287 [chloroplast] + 0.00585607 prot_G00307 [chloroplast] + 0.00411388 prot_G00566 [chloroplast] + 0.00354605 prot_G00567 [chloroplast] + 0.0105903 prot_G00714 [chloroplast] + 0.00334461 prot_G00915 [chloroplast] + 0.00747528 prot_G01159 [chloroplast] + 0.00340117 prot_G01624 [chloroplast] + 0.00884852 prot_G01678 [chloroplast] + 0.0118793 prot_G01703 [chloroplast] + 0.0266649 prot_G01705 [chloroplast] + 0.0170967 prot_G01706 [chloroplast] + 0.00342562 prot_P56779 [chloroplast] + 0.00150243 prot_P56781 [chloroplast] + 0.0025454 prot_P56782 [chloroplast] + 0.00239724 prot_P56790 [chloroplast] + 0.00163125 prot_P60129 [chloroplast] + 0.00139477 prot_P61839 [chloroplast] + 0.00161446 prot_P62095 [chloroplast] + 0.00152104 prot_P62100 [chloroplast] + 0.00138054 prot_P62109 [chloroplast] + 0.00172321 prot_P62113 [chloroplast] -> O2, oxygen [chloroplast] + 4 H+, proton [thylakoidLumen] + 2 Plastoquinol-9 [chloroplast]
   Genes: ATTaz_0_CG10110 and ATTaz_0_CG10250 and ATTaz_0_CG10360 and ATTaz_0_CG10570 and ATTaz_0_CG10990 and ATTaz_0_1G15460 and ATTaz_0_1G42060 and ATTaz_0_1G59500 and ATTaz_0_1G70150 and ATTaz_0_2G13910 and ATTaz_0_2G29660 and ATTaz_0_3G30370 and ATTaz_0_3G46400 and ATTaz_0_4G14310 and AtCg00070 and AtCg00080 and AtCg00220 and AtCg00300 and AtCg00550 and AtCg00560 and AtCg00570 and AtCg00580 and AtCg00690 and AtCg00700

516. photosystem II, EC 1.10.3.9
   2 H2O, water [chloroplast] + 4 H+, proton [chloroplast] + 4 Photon [chloroplast] + 2 Plastoquinone-9 [chloroplast] + 0.00851752 prot_G00277 [chloroplast] + 0.00847227 prot_G00279 [chloroplast] + 0.0043989 prot_G00287 [chloroplast] + 0.00585607 prot_G00307 [chloroplast] + 0.00411388 prot_G00566 [chloroplast] + 0.00354605 prot_G00567 [chloroplast] + 0.0105903 prot_G00714 [chloroplast] + 0.00334461 prot_G00915 [chloroplast] + 0.00747528 prot_G01159 [chloroplast] + 0.0170967 prot_G01597 [chloroplast] + 0.00884852 prot_G01678 [chloroplast] + 0.00340117 prot_G01683 [chloroplast] + 0.0118793 prot_G01703 [chloroplast] + 0.0266649 prot_G01705 [chloroplast] + 0.00342562 prot_P56779 [chloroplast] + 0.00150243 prot_P56781 [chloroplast] + 0.0025454 prot_P56782 [chloroplast] + 0.00239724 prot_P56790 [chloroplast] + 0.00163125 prot_P60129 [chloroplast] + 0.00139477 prot_P61839 [chloroplast] + 0.00161446 prot_P62095 [chloroplast] + 0.00152104 prot_P62100 [chloroplast] + 0.00138054 prot_P62109 [chloroplast] + 0.00172321 prot_P62113 [chloroplast] -> O2, oxygen [chloroplast] + 4 H+, proton [thylakoidLumen] + 2 Plastoquinol-9 [chloroplast]
   Genes: ATTaz_0_CG10110 and ATTaz_0_CG10250 and ATTaz_0_CG10360 and ATTaz_0_CG10560 and ATTaz_0_CG11000 and ATTaz_0_1G15460 and ATTaz_0_1G42060 and ATTaz_0_1G59500 and ATTaz_0_1G70150 and ATTaz_0_2G13910 and ATTaz_0_2G29660 and ATTaz_0_3G30370 and ATTaz_0_3G46400 and ATTaz_0_4G14310 and AtCg00070 and AtCg00080 and AtCg00220 and AtCg00300 and AtCg00550 and AtCg00560 and AtCg00570 and AtCg00580 and AtCg00690 and AtCg00700

517. photosystem II, EC 1.10.3.9
   2 H2O, water [chloroplast] + 4 H+, proton [chloroplast] + 4 Photon [chloroplast] + 2 Plastoquinone-9 [chloroplast] + 0.00851752 prot_G00277 [chloroplast] + 0.00847227 prot_G00279 [chloroplast] + 0.0043989 prot_G00287 [chloroplast] + 0.00585607 prot_G00307 [chloroplast] + 0.00411388 prot_G00566 [chloroplast] + 0.00354605 prot_G00567 [chloroplast] + 0.0105903 prot_G00714 [chloroplast] + 0.00334461 prot_G00915 [chloroplast] + 0.00747528 prot_G01159 [chloroplast] + 0.0170967 prot_G01604 [chloroplast] + 0.00340117 prot_G01626 [chloroplast] + 0.0118793 prot_G01641 [chloroplast] + 0.0266649 prot_G01705 [chloroplast] + 0.0114665 prot_G01724 [chloroplast] + 0.00342562 prot_P56779 [chloroplast] + 0.00150243 prot_P56781 [chloroplast] + 0.0025454 prot_P56782 [chloroplast] + 0.00239724 prot_P56790 [chloroplast] + 0.00163125 prot_P60129 [chloroplast] + 0.00139477 prot_P61839 [chloroplast] + 0.00161446 prot_P62095 [chloroplast] + 0.00152104 prot_P62100 [chloroplast] + 0.00138054 prot_P62109 [chloroplast] + 0.00172321 prot_P62113 [chloroplast] -> O2, oxygen [chloroplast] + 4 H+, proton [thylakoidLumen] + 2 Plastoquinol-9 [chloroplast]
   Genes: ATTaz_0_CG10050 and ATTaz_0_CG10310 and ATTaz_0_CG10360 and ATTaz_0_CG10710 and ATTaz_0_CG10850 and ATTaz_0_1G15460 and ATTaz_0_1G42060 and ATTaz_0_1G59500 and ATTaz_0_1G70150 and ATTaz_0_2G13910 and ATTaz_0_2G29660 and ATTaz_0_3G30370 and ATTaz_0_3G46400 and ATTaz_0_4G14310 and AtCg00070 and AtCg00080 and AtCg00220 and AtCg00300 and AtCg00550 and AtCg00560 and AtCg00570 and AtCg00580 and AtCg00690 and AtCg00700

518. photosystem II, EC 1.10.3.9
   2 H2O, water [chloroplast] + 4 H+, proton [chloroplast] + 4 Photon [chloroplast] + 2 Plastoquinone-9 [chloroplast] + 0.00851752 prot_G00277 [chloroplast] + 0.00847227 prot_G00279 [chloroplast] + 0.0043989 prot_G00287 [chloroplast] + 0.00585607 prot_G00307 [chloroplast] + 0.00411388 prot_G00566 [chloroplast] + 0.00354605 prot_G00567 [chloroplast] + 0.0105903 prot_G00714 [chloroplast] + 0.00334461 prot_G00915 [chloroplast] + 0.00747528 prot_G01159 [chloroplast] + 0.0170967 prot_G01589 [chloroplast] + 0.0118793 prot_G01641 [chloroplast] + 0.00340117 prot_G01676 [chloroplast] + 0.0266649 prot_G01705 [chloroplast] + 0.0114665 prot_G01724 [chloroplast] + 0.00342562 prot_P56779 [chloroplast] + 0.00150243 prot_P56781 [chloroplast] + 0.0025454 prot_P56782 [chloroplast] + 0.00239724 prot_P56790 [chloroplast] + 0.00163125 prot_P60129 [chloroplast] + 0.00139477 prot_P61839 [chloroplast] + 0.00161446 prot_P62095 [chloroplast] + 0.00152104 prot_P62100 [chloroplast] + 0.00138054 prot_P62109 [chloroplast] + 0.00172321 prot_P62113 [chloroplast] -> O2, oxygen [chloroplast] + 4 H+, proton [thylakoidLumen] + 2 Plastoquinol-9 [chloroplast]
   Genes: ATTaz_0_CG10050 and ATTaz_0_CG10310 and ATTaz_0_CG10360 and ATTaz_0_CG10700 and ATTaz_0_CG10860 and ATTaz_0_1G15460 and ATTaz_0_1G42060 and ATTaz_0_1G59500 and ATTaz_0_1G70150 and ATTaz_0_2G13910 and ATTaz_0_2G29660 and ATTaz_0_3G30370 and ATTaz_0_3G46400 and ATTaz_0_4G14310 and AtCg00070 and AtCg00080 and AtCg00220 and AtCg00300 and AtCg00550 and AtCg00560 and AtCg00570 and AtCg00580 and AtCg00690 and AtCg00700

519. photosystem II, EC 1.10.3.9
   2 H2O, water [chloroplast] + 4 H+, proton [chloroplast] + 4 Photon [chloroplast] + 2 Plastoquinone-9 [chloroplast] + 0.00847227 prot_G00279 [chloroplast] + 0.0043989 prot_G00287 [chloroplast] + 0.00585607 prot_G00307 [chloroplast] + 0.00411388 prot_G00566 [chloroplast] + 0.00354605 prot_G00567 [chloroplast] + 0.00863284 prot_G00585 [chloroplast] + 0.00334461 prot_G00915 [chloroplast] + 0.00721216 prot_G01119 [chloroplast] + 0.0106272 prot_G01304 [chloroplast] + 0.0170967 prot_G01597 [chloroplast] + 0.011025 prot_G01648 [chloroplast] + 0.00340117 prot_G01676 [chloroplast] + 0.00884852 prot_G01678 [chloroplast] + 0.0266649 prot_G01705 [chloroplast] + 0.00342562 prot_P56779 [chloroplast] + 0.00150243 prot_P56781 [chloroplast] + 0.0025454 prot_P56782 [chloroplast] + 0.00239724 prot_P56790 [chloroplast] + 0.00163125 prot_P60129 [chloroplast] + 0.00139477 prot_P61839 [chloroplast] + 0.00161446 prot_P62095 [chloroplast] + 0.00152104 prot_P62100 [chloroplast] + 0.00138054 prot_P62109 [chloroplast] + 0.00172321 prot_P62113 [chloroplast] -> O2, oxygen [chloroplast] + 4 H+, proton [thylakoidLumen] + 2 Plastoquinol-9 [chloroplast]
   Genes: ATTaz_0_CG10190 and ATTaz_0_CG10250 and ATTaz_0_CG10360 and ATTaz_0_CG10560 and ATTaz_0_CG10860 and ATTaz_0_1G42060 and ATTaz_0_1G59500 and ATTaz_0_1G70150 and ATTaz_0_2G13910 and ATTaz_0_2G29660 and ATTaz_0_2G29860 and ATTaz_0_3G30370 and ATTaz_0_4G28460 and ATTaz_0_5G64940 and AtCg00070 and AtCg00080 and AtCg00220 and AtCg00300 and AtCg00550 and AtCg00560 and AtCg00570 and AtCg00580 and AtCg00690 and AtCg00700

520. photosystem II, EC 1.10.3.9
   2 H2O, water [chloroplast] + 4 H+, proton [chloroplast] + 4 Photon [chloroplast] + 2 Plastoquinone-9 [chloroplast] + 0.00851752 prot_G00277 [chloroplast] + 0.00847227 prot_G00279 [chloroplast] + 0.0043989 prot_G00287 [chloroplast] + 0.00585607 prot_G00307 [chloroplast] + 0.00411388 prot_G00566 [chloroplast] + 0.00354605 prot_G00567 [chloroplast] + 0.0105903 prot_G00714 [chloroplast] + 0.00334461 prot_G00915 [chloroplast] + 0.00747528 prot_G01159 [chloroplast] + 0.00340117 prot_G01624 [chloroplast] + 0.0118793 prot_G01641 [chloroplast] + 0.0266649 prot_G01705 [chloroplast] + 0.0170967 prot_G01706 [chloroplast] + 0.0114665 prot_G01724 [chloroplast] + 0.00342562 prot_P56779 [chloroplast] + 0.00150243 prot_P56781 [chloroplast] + 0.0025454 prot_P56782 [chloroplast] + 0.00239724 prot_P56790 [chloroplast] + 0.00163125 prot_P60129 [chloroplast] + 0.00139477 prot_P61839 [chloroplast] + 0.00161446 prot_P62095 [chloroplast] + 0.00152104 prot_P62100 [chloroplast] + 0.00138054 prot_P62109 [chloroplast] + 0.00172321 prot_P62113 [chloroplast] -> O2, oxygen [chloroplast] + 4 H+, proton [thylakoidLumen] + 2 Plastoquinol-9 [chloroplast]
   Genes: ATTaz_0_CG10050 and ATTaz_0_CG10310 and ATTaz_0_CG10360 and ATTaz_0_CG10570 and ATTaz_0_CG10990 and ATTaz_0_1G15460 and ATTaz_0_1G42060 and ATTaz_0_1G59500 and ATTaz_0_1G70150 and ATTaz_0_2G13910 and ATTaz_0_2G29660 and ATTaz_0_3G30370 and ATTaz_0_3G46400 and ATTaz_0_4G14310 and AtCg00070 and AtCg00080 and AtCg00220 and AtCg00300 and AtCg00550 and AtCg00560 and AtCg00570 and AtCg00580 and AtCg00690 and AtCg00700

521. photosystem II, EC 1.10.3.9
   2 H2O, water [chloroplast] + 4 H+, proton [chloroplast] + 4 Photon [chloroplast] + 2 Plastoquinone-9 [chloroplast] + 0.00851752 prot_G00277 [chloroplast] + 0.00847227 prot_G00279 [chloroplast] + 0.0043989 prot_G00287 [chloroplast] + 0.00585607 prot_G00307 [chloroplast] + 0.00411388 prot_G00566 [chloroplast] + 0.00354605 prot_G00567 [chloroplast] + 0.0105903 prot_G00714 [chloroplast] + 0.00334461 prot_G00915 [chloroplast] + 0.00747528 prot_G01159 [chloroplast] + 0.0170967 prot_G01597 [chloroplast] + 0.0118793 prot_G01641 [chloroplast] + 0.00340117 prot_G01683 [chloroplast] + 0.0266649 prot_G01705 [chloroplast] + 0.0114665 prot_G01724 [chloroplast] + 0.00342562 prot_P56779 [chloroplast] + 0.00150243 prot_P56781 [chloroplast] + 0.0025454 prot_P56782 [chloroplast] + 0.00239724 prot_P56790 [chloroplast] + 0.00163125 prot_P60129 [chloroplast] + 0.00139477 prot_P61839 [chloroplast] + 0.00161446 prot_P62095 [chloroplast] + 0.00152104 prot_P62100 [chloroplast] + 0.00138054 prot_P62109 [chloroplast] + 0.00172321 prot_P62113 [chloroplast] -> O2, oxygen [chloroplast] + 4 H+, proton [thylakoidLumen] + 2 Plastoquinol-9 [chloroplast]
   Genes: ATTaz_0_CG10050 and ATTaz_0_CG10310 and ATTaz_0_CG10360 and ATTaz_0_CG10560 and ATTaz_0_CG11000 and ATTaz_0_1G15460 and ATTaz_0_1G42060 and ATTaz_0_1G59500 and ATTaz_0_1G70150 and ATTaz_0_2G13910 and ATTaz_0_2G29660 and ATTaz_0_3G30370 and ATTaz_0_3G46400 and ATTaz_0_4G14310 and AtCg00070 and AtCg00080 and AtCg00220 and AtCg00300 and AtCg00550 and AtCg00560 and AtCg00570 and AtCg00580 and AtCg00690 and AtCg00700

522. photosystem II, EC 1.10.3.9
   2 H2O, water [chloroplast] + 4 H+, proton [chloroplast] + 4 Photon [chloroplast] + 2 Plastoquinone-9 [chloroplast] + 0.00851752 prot_G00277 [chloroplast] + 0.00847227 prot_G00279 [chloroplast] + 0.0043989 prot_G00287 [chloroplast] + 0.00585607 prot_G00307 [chloroplast] + 0.00411388 prot_G00566 [chloroplast] + 0.00354605 prot_G00567 [chloroplast] + 0.0105903 prot_G00714 [chloroplast] + 0.00334461 prot_G00915 [chloroplast] + 0.00747528 prot_G01159 [chloroplast] + 0.0170967 prot_G01589 [chloroplast] + 0.00340117 prot_G01626 [chloroplast] + 0.011025 prot_G01648 [chloroplast] + 0.0266649 prot_G01705 [chloroplast] + 0.0114665 prot_G01724 [chloroplast] + 0.00342562 prot_P56779 [chloroplast] + 0.00150243 prot_P56781 [chloroplast] + 0.0025454 prot_P56782 [chloroplast] + 0.00239724 prot_P56790 [chloroplast] + 0.00163125 prot_P60129 [chloroplast] + 0.00139477 prot_P61839 [chloroplast] + 0.00161446 prot_P62095 [chloroplast] + 0.00152104 prot_P62100 [chloroplast] + 0.00138054 prot_P62109 [chloroplast] + 0.00172321 prot_P62113 [chloroplast] -> O2, oxygen [chloroplast] + 4 H+, proton [thylakoidLumen] + 2 Plastoquinol-9 [chloroplast]
   Genes: ATTaz_0_CG10190 and ATTaz_0_CG10310 and ATTaz_0_CG10360 and ATTaz_0_CG10700 and ATTaz_0_CG10710 and ATTaz_0_1G15460 and ATTaz_0_1G42060 and ATTaz_0_1G59500 and ATTaz_0_1G70150 and ATTaz_0_2G13910 and ATTaz_0_2G29660 and ATTaz_0_3G30370 and ATTaz_0_3G46400 and ATTaz_0_4G14310 and AtCg00070 and AtCg00080 and AtCg00220 and AtCg00300 and AtCg00550 and AtCg00560 and AtCg00570 and AtCg00580 and AtCg00690 and AtCg00700

523. photosystem II, EC 1.10.3.9
   2 H2O, water [chloroplast] + 4 H+, proton [chloroplast] + 4 Photon [chloroplast] + 2 Plastoquinone-9 [chloroplast] + 0.00851752 prot_G00277 [chloroplast] + 0.00847227 prot_G00279 [chloroplast] + 0.0043989 prot_G00287 [chloroplast] + 0.00585607 prot_G00307 [chloroplast] + 0.00411388 prot_G00566 [chloroplast] + 0.00354605 prot_G00567 [chloroplast] + 0.0105903 prot_G00714 [chloroplast] + 0.00334461 prot_G00915 [chloroplast] + 0.00747528 prot_G01159 [chloroplast] + 0.0170967 prot_G01604 [chloroplast] + 0.00340117 prot_G01624 [chloroplast] + 0.011025 prot_G01648 [chloroplast] + 0.00884852 prot_G01678 [chloroplast] + 0.0266649 prot_G01705 [chloroplast] + 0.00342562 prot_P56779 [chloroplast] + 0.00150243 prot_P56781 [chloroplast] + 0.0025454 prot_P56782 [chloroplast] + 0.00239724 prot_P56790 [chloroplast] + 0.00163125 prot_P60129 [chloroplast] + 0.00139477 prot_P61839 [chloroplast] + 0.00161446 prot_P62095 [chloroplast] + 0.00152104 prot_P62100 [chloroplast] + 0.00138054 prot_P62109 [chloroplast] + 0.00172321 prot_P62113 [chloroplast] -> O2, oxygen [chloroplast] + 4 H+, proton [thylakoidLumen] + 2 Plastoquinol-9 [chloroplast]
   Genes: ATTaz_0_CG10190 and ATTaz_0_CG10250 and ATTaz_0_CG10360 and ATTaz_0_CG10570 and ATTaz_0_CG10850 and ATTaz_0_1G15460 and ATTaz_0_1G42060 and ATTaz_0_1G59500 and ATTaz_0_1G70150 and ATTaz_0_2G13910 and ATTaz_0_2G29660 and ATTaz_0_3G30370 and ATTaz_0_3G46400 and ATTaz_0_4G14310 and AtCg00070 and AtCg00080 and AtCg00220 and AtCg00300 and AtCg00550 and AtCg00560 and AtCg00570 and AtCg00580 and AtCg00690 and AtCg00700

524. photosystem II, EC 1.10.3.9
   2 H2O, water [chloroplast] + 4 H+, proton [chloroplast] + 4 Photon [chloroplast] + 2 Plastoquinone-9 [chloroplast] + 0.00851752 prot_G00277 [chloroplast] + 0.00847227 prot_G00279 [chloroplast] + 0.0043989 prot_G00287 [chloroplast] + 0.00585607 prot_G00307 [chloroplast] + 0.00411388 prot_G00566 [chloroplast] + 0.00354605 prot_G00567 [chloroplast] + 0.0105903 prot_G00714 [chloroplast] + 0.00334461 prot_G00915 [chloroplast] + 0.00747528 prot_G01159 [chloroplast] + 0.0170967 prot_G01597 [chloroplast] + 0.011025 prot_G01648 [chloroplast] + 0.00340117 prot_G01676 [chloroplast] + 0.00884852 prot_G01678 [chloroplast] + 0.0266649 prot_G01705 [chloroplast] + 0.00342562 prot_P56779 [chloroplast] + 0.00150243 prot_P56781 [chloroplast] + 0.0025454 prot_P56782 [chloroplast] + 0.00239724 prot_P56790 [chloroplast] + 0.00163125 prot_P60129 [chloroplast] + 0.00139477 prot_P61839 [chloroplast] + 0.00161446 prot_P62095 [chloroplast] + 0.00152104 prot_P62100 [chloroplast] + 0.00138054 prot_P62109 [chloroplast] + 0.00172321 prot_P62113 [chloroplast] -> O2, oxygen [chloroplast] + 4 H+, proton [thylakoidLumen] + 2 Plastoquinol-9 [chloroplast]
   Genes: ATTaz_0_CG10190 and ATTaz_0_CG10250 and ATTaz_0_CG10360 and ATTaz_0_CG10560 and ATTaz_0_CG10860 and ATTaz_0_1G15460 and ATTaz_0_1G42060 and ATTaz_0_1G59500 and ATTaz_0_1G70150 and ATTaz_0_2G13910 and ATTaz_0_2G29660 and ATTaz_0_3G30370 and ATTaz_0_3G46400 and ATTaz_0_4G14310 and AtCg00070 and AtCg00080 and AtCg00220 and AtCg00300 and AtCg00550 and AtCg00560 and AtCg00570 and AtCg00580 and AtCg00690 and AtCg00700

525. photosystem II, EC 1.10.3.9
   2 H2O, water [chloroplast] + 4 H+, proton [chloroplast] + 4 Photon [chloroplast] + 2 Plastoquinone-9 [chloroplast] + 0.00851752 prot_G00277 [chloroplast] + 0.00847227 prot_G00279 [chloroplast] + 0.0043989 prot_G00287 [chloroplast] + 0.00585607 prot_G00307 [chloroplast] + 0.00411388 prot_G00566 [chloroplast] + 0.00354605 prot_G00567 [chloroplast] + 0.0105903 prot_G00714 [chloroplast] + 0.00334461 prot_G00915 [chloroplast] + 0.00747528 prot_G01159 [chloroplast] + 0.0170967 prot_G01604 [chloroplast] + 0.00340117 prot_G01626 [chloroplast] + 0.0118793 prot_G01641 [chloroplast] + 0.00884852 prot_G01678 [chloroplast] + 0.0266649 prot_G01705 [chloroplast] + 0.00342562 prot_P56779 [chloroplast] + 0.00150243 prot_P56781 [chloroplast] + 0.0025454 prot_P56782 [chloroplast] + 0.00239724 prot_P56790 [chloroplast] + 0.00163125 prot_P60129 [chloroplast] + 0.00139477 prot_P61839 [chloroplast] + 0.00161446 prot_P62095 [chloroplast] + 0.00152104 prot_P62100 [chloroplast] + 0.00138054 prot_P62109 [chloroplast] + 0.00172321 prot_P62113 [chloroplast] -> O2, oxygen [chloroplast] + 4 H+, proton [thylakoidLumen] + 2 Plastoquinol-9 [chloroplast]
   Genes: ATTaz_0_CG10050 and ATTaz_0_CG10250 and ATTaz_0_CG10360 and ATTaz_0_CG10710 and ATTaz_0_CG10850 and ATTaz_0_1G15460 and ATTaz_0_1G42060 and ATTaz_0_1G59500 and ATTaz_0_1G70150 and ATTaz_0_2G13910 and ATTaz_0_2G29660 and ATTaz_0_3G30370 and ATTaz_0_3G46400 and ATTaz_0_4G14310 and AtCg00070 and AtCg00080 and AtCg00220 and AtCg00300 and AtCg00550 and AtCg00560 and AtCg00570 and AtCg00580 and AtCg00690 and AtCg00700

526. photosystem II, EC 1.10.3.9
   2 H2O, water [chloroplast] + 4 H+, proton [chloroplast] + 4 Photon [chloroplast] + 2 Plastoquinone-9 [chloroplast] + 0.00851752 prot_G00277 [chloroplast] + 0.00847227 prot_G00279 [chloroplast] + 0.0043989 prot_G00287 [chloroplast] + 0.00585607 prot_G00307 [chloroplast] + 0.00411388 prot_G00566 [chloroplast] + 0.00354605 prot_G00567 [chloroplast] + 0.0105903 prot_G00714 [chloroplast] + 0.00334461 prot_G00915 [chloroplast] + 0.00747528 prot_G01159 [chloroplast] + 0.0170967 prot_G01589 [chloroplast] + 0.0118793 prot_G01641 [chloroplast] + 0.00340117 prot_G01676 [chloroplast] + 0.00884852 prot_G01678 [chloroplast] + 0.0266649 prot_G01705 [chloroplast] + 0.00342562 prot_P56779 [chloroplast] + 0.00150243 prot_P56781 [chloroplast] + 0.0025454 prot_P56782 [chloroplast] + 0.00239724 prot_P56790 [chloroplast] + 0.00163125 prot_P60129 [chloroplast] + 0.00139477 prot_P61839 [chloroplast] + 0.00161446 prot_P62095 [chloroplast] + 0.00152104 prot_P62100 [chloroplast] + 0.00138054 prot_P62109 [chloroplast] + 0.00172321 prot_P62113 [chloroplast] -> O2, oxygen [chloroplast] + 4 H+, proton [thylakoidLumen] + 2 Plastoquinol-9 [chloroplast]
   Genes: ATTaz_0_CG10050 and ATTaz_0_CG10250 and ATTaz_0_CG10360 and ATTaz_0_CG10700 and ATTaz_0_CG10860 and ATTaz_0_1G15460 and ATTaz_0_1G42060 and ATTaz_0_1G59500 and ATTaz_0_1G70150 and ATTaz_0_2G13910 and ATTaz_0_2G29660 and ATTaz_0_3G30370 and ATTaz_0_3G46400 and ATTaz_0_4G14310 and AtCg00070 and AtCg00080 and AtCg00220 and AtCg00300 and AtCg00550 and AtCg00560 and AtCg00570 and AtCg00580 and AtCg00690 and AtCg00700

527. photosystem II, EC 1.10.3.9
   2 H2O, water [chloroplast] + 4 H+, proton [chloroplast] + 4 Photon [chloroplast] + 2 Plastoquinone-9 [chloroplast] + 0.00851752 prot_G00277 [chloroplast] + 0.00847227 prot_G00279 [chloroplast] + 0.0043989 prot_G00287 [chloroplast] + 0.00585607 prot_G00307 [chloroplast] + 0.00411388 prot_G00566 [chloroplast] + 0.00354605 prot_G00567 [chloroplast] + 0.0105903 prot_G00714 [chloroplast] + 0.00334461 prot_G00915 [chloroplast] + 0.00747528 prot_G01159 [chloroplast] + 0.00340117 prot_G01624 [chloroplast] + 0.0118793 prot_G01641 [chloroplast] + 0.00884852 prot_G01678 [chloroplast] + 0.0266649 prot_G01705 [chloroplast] + 0.0170967 prot_G01706 [chloroplast] + 0.00342562 prot_P56779 [chloroplast] + 0.00150243 prot_P56781 [chloroplast] + 0.0025454 prot_P56782 [chloroplast] + 0.00239724 prot_P56790 [chloroplast] + 0.00163125 prot_P60129 [chloroplast] + 0.00139477 prot_P61839 [chloroplast] + 0.00161446 prot_P62095 [chloroplast] + 0.00152104 prot_P62100 [chloroplast] + 0.00138054 prot_P62109 [chloroplast] + 0.00172321 prot_P62113 [chloroplast] -> O2, oxygen [chloroplast] + 4 H+, proton [thylakoidLumen] + 2 Plastoquinol-9 [chloroplast]
   Genes: ATTaz_0_CG10050 and ATTaz_0_CG10250 and ATTaz_0_CG10360 and ATTaz_0_CG10570 and ATTaz_0_CG10990 and ATTaz_0_1G15460 and ATTaz_0_1G42060 and ATTaz_0_1G59500 and ATTaz_0_1G70150 and ATTaz_0_2G13910 and ATTaz_0_2G29660 and ATTaz_0_3G30370 and ATTaz_0_3G46400 and ATTaz_0_4G14310 and AtCg00070 and AtCg00080 and AtCg00220 and AtCg00300 and AtCg00550 and AtCg00560 and AtCg00570 and AtCg00580 and AtCg00690 and AtCg00700

528. photosystem II, EC 1.10.3.9
   2 H2O, water [chloroplast] + 4 H+, proton [chloroplast] + 4 Photon [chloroplast] + 2 Plastoquinone-9 [chloroplast] + 0.00851752 prot_G00277 [chloroplast] + 0.00847227 prot_G00279 [chloroplast] + 0.0043989 prot_G00287 [chloroplast] + 0.00585607 prot_G00307 [chloroplast] + 0.00411388 prot_G00566 [chloroplast] + 0.00354605 prot_G00567 [chloroplast] + 0.0105903 prot_G00714 [chloroplast] + 0.00334461 prot_G00915 [chloroplast] + 0.00747528 prot_G01159 [chloroplast] + 0.0170967 prot_G01597 [chloroplast] + 0.0118793 prot_G01641 [chloroplast] + 0.00884852 prot_G01678 [chloroplast] + 0.00340117 prot_G01683 [chloroplast] + 0.0266649 prot_G01705 [chloroplast] + 0.00342562 prot_P56779 [chloroplast] + 0.00150243 prot_P56781 [chloroplast] + 0.0025454 prot_P56782 [chloroplast] + 0.00239724 prot_P56790 [chloroplast] + 0.00163125 prot_P60129 [chloroplast] + 0.00139477 prot_P61839 [chloroplast] + 0.00161446 prot_P62095 [chloroplast] + 0.00152104 prot_P62100 [chloroplast] + 0.00138054 prot_P62109 [chloroplast] + 0.00172321 prot_P62113 [chloroplast] -> O2, oxygen [chloroplast] + 4 H+, proton [thylakoidLumen] + 2 Plastoquinol-9 [chloroplast]
   Genes: ATTaz_0_CG10050 and ATTaz_0_CG10250 and ATTaz_0_CG10360 and ATTaz_0_CG10560 and ATTaz_0_CG11000 and ATTaz_0_1G15460 and ATTaz_0_1G42060 and ATTaz_0_1G59500 and ATTaz_0_1G70150 and ATTaz_0_2G13910 and ATTaz_0_2G29660 and ATTaz_0_3G30370 and ATTaz_0_3G46400 and ATTaz_0_4G14310 and AtCg00070 and AtCg00080 and AtCg00220 and AtCg00300 and AtCg00550 and AtCg00560 and AtCg00570 and AtCg00580 and AtCg00690 and AtCg00700

529. photosystem II, EC 1.10.3.9
   2 H2O, water [chloroplast] + 4 H+, proton [chloroplast] + 4 Photon [chloroplast] + 2 Plastoquinone-9 [chloroplast] + 0.00851752 prot_G00277 [chloroplast] + 0.00847227 prot_G00279 [chloroplast] + 0.0043989 prot_G00287 [chloroplast] + 0.00585607 prot_G00307 [chloroplast] + 0.00411388 prot_G00566 [chloroplast] + 0.00354605 prot_G00567 [chloroplast] + 0.0105903 prot_G00714 [chloroplast] + 0.00334461 prot_G00915 [chloroplast] + 0.00747528 prot_G01159 [chloroplast] + 0.0170967 prot_G01589 [chloroplast] + 0.00340117 prot_G01626 [chloroplast] + 0.011025 prot_G01648 [chloroplast] + 0.00884852 prot_G01678 [chloroplast] + 0.0266649 prot_G01705 [chloroplast] + 0.00342562 prot_P56779 [chloroplast] + 0.00150243 prot_P56781 [chloroplast] + 0.0025454 prot_P56782 [chloroplast] + 0.00239724 prot_P56790 [chloroplast] + 0.00163125 prot_P60129 [chloroplast] + 0.00139477 prot_P61839 [chloroplast] + 0.00161446 prot_P62095 [chloroplast] + 0.00152104 prot_P62100 [chloroplast] + 0.00138054 prot_P62109 [chloroplast] + 0.00172321 prot_P62113 [chloroplast] -> O2, oxygen [chloroplast] + 4 H+, proton [thylakoidLumen] + 2 Plastoquinol-9 [chloroplast]
   Genes: ATTaz_0_CG10190 and ATTaz_0_CG10250 and ATTaz_0_CG10360 and ATTaz_0_CG10700 and ATTaz_0_CG10710 and ATTaz_0_1G15460 and ATTaz_0_1G42060 and ATTaz_0_1G59500 and ATTaz_0_1G70150 and ATTaz_0_2G13910 and ATTaz_0_2G29660 and ATTaz_0_3G30370 and ATTaz_0_3G46400 and ATTaz_0_4G14310 and AtCg00070 and AtCg00080 and AtCg00220 and AtCg00300 and AtCg00550 and AtCg00560 and AtCg00570 and AtCg00580 and AtCg00690 and AtCg00700

530. photosystem II, EC 1.10.3.9
   2 H2O, water [chloroplast] + 4 H+, proton [chloroplast] + 4 Photon [chloroplast] + 2 Plastoquinone-9 [chloroplast] + 0.00847227 prot_G00279 [chloroplast] + 0.0043989 prot_G00287 [chloroplast] + 0.00585607 prot_G00307 [chloroplast] + 0.00411388 prot_G00566 [chloroplast] + 0.00354605 prot_G00567 [chloroplast] + 0.00863284 prot_G00585 [chloroplast] + 0.00334461 prot_G00915 [chloroplast] + 0.00721216 prot_G01119 [chloroplast] + 0.0106272 prot_G01304 [chloroplast] + 0.0170967 prot_G01604 [chloroplast] + 0.00340117 prot_G01626 [chloroplast] + 0.0118793 prot_G01641 [chloroplast] + 0.00884852 prot_G01678 [chloroplast] + 0.0266649 prot_G01705 [chloroplast] + 0.00342562 prot_P56779 [chloroplast] + 0.00150243 prot_P56781 [chloroplast] + 0.0025454 prot_P56782 [chloroplast] + 0.00239724 prot_P56790 [chloroplast] + 0.00163125 prot_P60129 [chloroplast] + 0.00139477 prot_P61839 [chloroplast] + 0.00161446 prot_P62095 [chloroplast] + 0.00152104 prot_P62100 [chloroplast] + 0.00138054 prot_P62109 [chloroplast] + 0.00172321 prot_P62113 [chloroplast] -> O2, oxygen [chloroplast] + 4 H+, proton [thylakoidLumen] + 2 Plastoquinol-9 [chloroplast]
   Genes: ATTaz_0_CG10050 and ATTaz_0_CG10250 and ATTaz_0_CG10360 and ATTaz_0_CG10710 and ATTaz_0_CG10850 and ATTaz_0_1G42060 and ATTaz_0_1G59500 and ATTaz_0_1G70150 and ATTaz_0_2G13910 and ATTaz_0_2G29660 and ATTaz_0_2G29860 and ATTaz_0_3G30370 and ATTaz_0_4G28460 and ATTaz_0_5G64940 and AtCg00070 and AtCg00080 and AtCg00220 and AtCg00300 and AtCg00550 and AtCg00560 and AtCg00570 and AtCg00580 and AtCg00690 and AtCg00700

531. photosystem II, EC 1.10.3.9
   2 H2O, water [chloroplast] + 4 H+, proton [chloroplast] + 4 Photon [chloroplast] + 2 Plastoquinone-9 [chloroplast] + 0.00851752 prot_G00277 [chloroplast] + 0.00847227 prot_G00279 [chloroplast] + 0.0043989 prot_G00287 [chloroplast] + 0.00585607 prot_G00307 [chloroplast] + 0.00411388 prot_G00566 [chloroplast] + 0.00354605 prot_G00567 [chloroplast] + 0.0105903 prot_G00714 [chloroplast] + 0.00334461 prot_G00915 [chloroplast] + 0.00747528 prot_G01159 [chloroplast] + 0.0170967 prot_G01604 [chloroplast] + 0.00340117 prot_G01624 [chloroplast] + 0.0118793 prot_G01703 [chloroplast] + 0.0266649 prot_G01705 [chloroplast] + 0.0114665 prot_G01724 [chloroplast] + 0.00342562 prot_P56779 [chloroplast] + 0.00150243 prot_P56781 [chloroplast] + 0.0025454 prot_P56782 [chloroplast] + 0.00239724 prot_P56790 [chloroplast] + 0.00163125 prot_P60129 [chloroplast] + 0.00139477 prot_P61839 [chloroplast] + 0.00161446 prot_P62095 [chloroplast] + 0.00152104 prot_P62100 [chloroplast] + 0.00138054 prot_P62109 [chloroplast] + 0.00172321 prot_P62113 [chloroplast] -> O2, oxygen [chloroplast] + 4 H+, proton [thylakoidLumen] + 2 Plastoquinol-9 [chloroplast]
   Genes: ATTaz_0_CG10110 and ATTaz_0_CG10310 and ATTaz_0_CG10360 and ATTaz_0_CG10570 and ATTaz_0_CG10850 and ATTaz_0_1G15460 and ATTaz_0_1G42060 and ATTaz_0_1G59500 and ATTaz_0_1G70150 and ATTaz_0_2G13910 and ATTaz_0_2G29660 and ATTaz_0_3G30370 and ATTaz_0_3G46400 and ATTaz_0_4G14310 and AtCg00070 and AtCg00080 and AtCg00220 and AtCg00300 and AtCg00550 and AtCg00560 and AtCg00570 and AtCg00580 and AtCg00690 and AtCg00700

532. photosystem II, EC 1.10.3.9
   2 H2O, water [chloroplast] + 4 H+, proton [chloroplast] + 4 Photon [chloroplast] + 2 Plastoquinone-9 [chloroplast] + 0.00851752 prot_G00277 [chloroplast] + 0.00847227 prot_G00279 [chloroplast] + 0.0043989 prot_G00287 [chloroplast] + 0.00585607 prot_G00307 [chloroplast] + 0.00411388 prot_G00566 [chloroplast] + 0.00354605 prot_G00567 [chloroplast] + 0.0105903 prot_G00714 [chloroplast] + 0.00334461 prot_G00915 [chloroplast] + 0.00747528 prot_G01159 [chloroplast] + 0.0170967 prot_G01597 [chloroplast] + 0.00340117 prot_G01676 [chloroplast] + 0.0118793 prot_G01703 [chloroplast] + 0.0266649 prot_G01705 [chloroplast] + 0.0114665 prot_G01724 [chloroplast] + 0.00342562 prot_P56779 [chloroplast] + 0.00150243 prot_P56781 [chloroplast] + 0.0025454 prot_P56782 [chloroplast] + 0.00239724 prot_P56790 [chloroplast] + 0.00163125 prot_P60129 [chloroplast] + 0.00139477 prot_P61839 [chloroplast] + 0.00161446 prot_P62095 [chloroplast] + 0.00152104 prot_P62100 [chloroplast] + 0.00138054 prot_P62109 [chloroplast] + 0.00172321 prot_P62113 [chloroplast] -> O2, oxygen [chloroplast] + 4 H+, proton [thylakoidLumen] + 2 Plastoquinol-9 [chloroplast]
   Genes: ATTaz_0_CG10110 and ATTaz_0_CG10310 and ATTaz_0_CG10360 and ATTaz_0_CG10560 and ATTaz_0_CG10860 and ATTaz_0_1G15460 and ATTaz_0_1G42060 and ATTaz_0_1G59500 and ATTaz_0_1G70150 and ATTaz_0_2G13910 and ATTaz_0_2G29660 and ATTaz_0_3G30370 and ATTaz_0_3G46400 and ATTaz_0_4G14310 and AtCg00070 and AtCg00080 and AtCg00220 and AtCg00300 and AtCg00550 and AtCg00560 and AtCg00570 and AtCg00580 and AtCg00690 and AtCg00700

533. photosystem II, EC 1.10.3.9
   2 H2O, water [chloroplast] + 4 H+, proton [chloroplast] + 4 Photon [chloroplast] + 2 Plastoquinone-9 [chloroplast] + 0.00851752 prot_G00277 [chloroplast] + 0.00847227 prot_G00279 [chloroplast] + 0.0043989 prot_G00287 [chloroplast] + 0.00585607 prot_G00307 [chloroplast] + 0.00411388 prot_G00566 [chloroplast] + 0.00354605 prot_G00567 [chloroplast] + 0.0105903 prot_G00714 [chloroplast] + 0.00334461 prot_G00915 [chloroplast] + 0.00747528 prot_G01159 [chloroplast] + 0.0170967 prot_G01589 [chloroplast] + 0.00340117 prot_G01626 [chloroplast] + 0.0118793 prot_G01703 [chloroplast] + 0.0266649 prot_G01705 [chloroplast] + 0.0114665 prot_G01724 [chloroplast] + 0.00342562 prot_P56779 [chloroplast] + 0.00150243 prot_P56781 [chloroplast] + 0.0025454 prot_P56782 [chloroplast] + 0.00239724 prot_P56790 [chloroplast] + 0.00163125 prot_P60129 [chloroplast] + 0.00139477 prot_P61839 [chloroplast] + 0.00161446 prot_P62095 [chloroplast] + 0.00152104 prot_P62100 [chloroplast] + 0.00138054 prot_P62109 [chloroplast] + 0.00172321 prot_P62113 [chloroplast] -> O2, oxygen [chloroplast] + 4 H+, proton [thylakoidLumen] + 2 Plastoquinol-9 [chloroplast]
   Genes: ATTaz_0_CG10110 and ATTaz_0_CG10310 and ATTaz_0_CG10360 and ATTaz_0_CG10700 and ATTaz_0_CG10710 and ATTaz_0_1G15460 and ATTaz_0_1G42060 and ATTaz_0_1G59500 and ATTaz_0_1G70150 and ATTaz_0_2G13910 and ATTaz_0_2G29660 and ATTaz_0_3G30370 and ATTaz_0_3G46400 and ATTaz_0_4G14310 and AtCg00070 and AtCg00080 and AtCg00220 and AtCg00300 and AtCg00550 and AtCg00560 and AtCg00570 and AtCg00580 and AtCg00690 and AtCg00700

534. photosystem II, EC 1.10.3.9
   2 H2O, water [chloroplast] + 4 H+, proton [chloroplast] + 4 Photon [chloroplast] + 2 Plastoquinone-9 [chloroplast] + 0.00851752 prot_G00277 [chloroplast] + 0.00847227 prot_G00279 [chloroplast] + 0.0043989 prot_G00287 [chloroplast] + 0.00585607 prot_G00307 [chloroplast] + 0.00411388 prot_G00566 [chloroplast] + 0.00354605 prot_G00567 [chloroplast] + 0.0105903 prot_G00714 [chloroplast] + 0.00334461 prot_G00915 [chloroplast] + 0.00747528 prot_G01159 [chloroplast] + 0.0170967 prot_G01604 [chloroplast] + 0.00340117 prot_G01624 [chloroplast] + 0.00884852 prot_G01678 [chloroplast] + 0.0118793 prot_G01703 [chloroplast] + 0.0266649 prot_G01705 [chloroplast] + 0.00342562 prot_P56779 [chloroplast] + 0.00150243 prot_P56781 [chloroplast] + 0.0025454 prot_P56782 [chloroplast] + 0.00239724 prot_P56790 [chloroplast] + 0.00163125 prot_P60129 [chloroplast] + 0.00139477 prot_P61839 [chloroplast] + 0.00161446 prot_P62095 [chloroplast] + 0.00152104 prot_P62100 [chloroplast] + 0.00138054 prot_P62109 [chloroplast] + 0.00172321 prot_P62113 [chloroplast] -> O2, oxygen [chloroplast] + 4 H+, proton [thylakoidLumen] + 2 Plastoquinol-9 [chloroplast]
   Genes: ATTaz_0_CG10110 and ATTaz_0_CG10250 and ATTaz_0_CG10360 and ATTaz_0_CG10570 and ATTaz_0_CG10850 and ATTaz_0_1G15460 and ATTaz_0_1G42060 and ATTaz_0_1G59500 and ATTaz_0_1G70150 and ATTaz_0_2G13910 and ATTaz_0_2G29660 and ATTaz_0_3G30370 and ATTaz_0_3G46400 and ATTaz_0_4G14310 and AtCg00070 and AtCg00080 and AtCg00220 and AtCg00300 and AtCg00550 and AtCg00560 and AtCg00570 and AtCg00580 and AtCg00690 and AtCg00700